MGYG000314960.gff (ParkinsonLab/ChickenGIT_modeling): Exchange and demand reactions
Organism: an organism or community that the file does not name
83 reactions.

Boundary reactions, extracellular space, both ways: Phosphate; Mn2+; Zn2+; Co2+; Ni2+; fe3; L-Arginine; H+; Ca2+; Cu2+; Fe2+; Na+; K+; Mg; H2O; NH3; H2S; Cl-; Sulfate; L-Tryptophan; L-Histidine; L-Serine; L-Glutamine; Chorismate; L-Cysteine; L-Isoleucine; L-Leucine; L-Lysine; L-Methionine; L-Phenylalanine; L-Proline; L-Threonine; L-Tyrosine; L-Valine; PAN; Thiamin; Riboflavin.

Boundary reactions, extracellular space, leaves the system: Heme; Cd2+; Ornithine; Puromycin; Hg2+; Pb; Cholate; (5beta,7alpha,12alpha)-7,12-dihydroxy-3-oxocholan-24-oate; CO2; O2; 5-Methylthio-D-ribose; Acetate; Propionate; Urea; (R)-1,2-Propanediol; 1,2-Propanediol; Acetaldehyde; HCN; DMSO; Methyl sulfide; Ethanol; Formaldehyde; D-Glyceraldehyde; H2O2; H2; indol; Molybdate; Nitrous oxide; NO; Propanal; (CH3)3NO; MTTL; Methane; CO; Methanol; N2; hn; n-Butanol; Acetone; 1,3-Propanediol; Putrescine; Pantoate; Pyruvate; L-Glutamate.

Boundary reactions, cytosol, leaves the system: p-Cresol; Biomass.